One subsystem of SRR9220115.asm1 (Gibbons-Lab/2021_microbiome_course_data), a genome-scale metabolic model of an organism or community that the file does not name: 14 reactions and 2 genes.
The model file names no subsystems; reactions are grouped by the subsystem or pathway that their identifiers have in BiGG, VMH, KEGG or MetaCyc, so a group may be only a fragment of its pathway.

- 5-Amino-2-oxopentanoate <=> 1-Pyrroline-2-carboxylate + H2O + H+ in the cytosol. 1 Pyrroline 2 carboxylate cyclation, spontaneous (no gene).
- L alaninylhistidine + H2O => L-Alanine + L-Histidine in the cytosol. Aminopeptidase  Ala His, encoded by k141_22_24 or k141_47_9.
- L alaninylleucine + H2O => L-Alanine + L-Leucine in the cytosol. Aminopeptidase  Ala Leu, encoded by k141_22_24 or k141_47_9.
- H2O + Leucylleucine <=> 2 L-Leucine in the cytosol. Hydrolysis of Leucylleucine in the small intestine for cellular uptake (EC 3.4.13), encoded by k141_22_24 or k141_47_9. MetaNetX MNXR101050.
- L alaninylthreonine + H2O => L-Alanine + L-Threonine in the cytosol. Aminopeptidase  Ala Thr, encoded by k141_22_24 or k141_47_9.
- L alaninyltryptophan + H2O => L-Alanine + L-Tryptophan in the cytosol. Aminopeptidase  Ala Trp, encoded by k141_22_24 or k141_47_9.
- L glycinylglutamine + H2O => L-Glutamine + Glycine in the cytosol. Aminopeptidase  Gly Gln, encoded by k141_22_24 or k141_47_9.
- L glycinylglutamate + H2O => L-Glutamate + Glycine in the cytosol. Aminopeptidase  Gly Glu, encoded by k141_22_24 or k141_47_9.
- L Glycinylmethionine + H2O => Glycine + L-Methionine in the cytosol. Aminopeptidase  Gly Met, encoded by k141_22_24 or k141_47_9.
- L glycinylserine + H2O => Glycine + L-Serine in the cytosol. Aminopeptidase  Gly Ser, encoded by k141_22_24 or k141_47_9.
- H2O + L histidinylglycine => Glycine + L-Histidine in the cytosol. Aminopeptidase  His Gly, encoded by k141_22_24 or k141_47_9.
- H2O + L histidinylhistidine => 2 L-Histidine in the cytosol. Aminopeptidase  His His, encoded by k141_22_24 or k141_47_9.
- Glycylglycine + H2O => 2 Glycine in the cytosol. Hydrolysis of glycylycine for uptake, encoded by k141_22_24 or k141_47_9. MetaNetX MNXR100345.
- Glycylphenylalanine + H2O => Glycine + L-Phenylalanine in the cytosol. Hydrolysis of glycylphenylalanine (EC 3.4.11.2), encoded by k141_22_24 or k141_47_9. MetaNetX MNXR143145.

Genes: k141_22_24, k141_47_9

Subsystem: Alternate Carbon and Nitrogen source, Dipeptide Metabolism